One subsystem of SGB_006 (petemeng/metagenomics-best-practices), a genome-scale metabolic model of an organism or community that the file does not name: 75 reactions and 15 genes.

1. Dodecanoyl-[acyl-carrier protein]:malonyl-CoA C-acyltransferase(decarboxylating, oxoacyl- and enoyl-reducing), EC 2.3.1.85, 2.3.1.86
   H+ + NADH + (2E)-Dodecenoyl-[acp] → NAD + Dodecanoyl-ACP  (cytosol)
   Genes: SGB_006__k141_14574_10 or SGB_006__k141_26827_2 or SGB_006__k141_30010_7 or SGB_006__k141_45418_13 or SGB_006__k141_46508_5

2. dodecanoyl-[acyl-carrier-protein]:malonyl-[acyl-carrier-protein] C-acyltransferase (decarboxylating), EC 2.3.1.179, 2.3.1.41
   H+ + Dodecanoyl-ACP + Malonyl-acyl-carrierprotein- → CO2 + 3-oxotetradecanoyl-acp + ACP  (cytosol)
   Genes: SGB_006__k141_13347_2 or SGB_006__k141_14574_10 or SGB_006__k141_26827_2 or SGB_006__k141_29131_1 or SGB_006__k141_30010_7 or SGB_006__k141_38698_2 or SGB_006__k141_39904_1 or SGB_006__k141_45418_13 or SGB_006__k141_46508_5 or SGB_006__k141_48981_3

3. (3R)-3-Hydroxytetradecanoyl-[acyl-carrier-protein]:NADP+ oxidoreductase, EC 2.3.1.85, 2.3.1.86
   NADP + HMA ⇌ H+ + NADPH + 3-oxotetradecanoyl-acp  (cytosol)
   Genes: SGB_006__k141_14574_10 or SGB_006__k141_26827_2 or SGB_006__k141_29131_2 or SGB_006__k141_30010_7 or SGB_006__k141_45418_13 or SGB_006__k141_46508_5 or SGB_006__k141_48981_1

4. (3R)-3-Hydroxybutanoyl-[acyl-carrier-protein] hydro-lyase, EC 4.2.1.59
   (R)-3-Hydroxybutanoyl-[acyl-carrier protein] → H2O + But-2-enoyl-[acyl-carrier protein]  (cytosol)
   Genes: SGB_006__k141_27592_3 or SGB_006__k141_45597_4 or SGB_006__k141_5325_1

5. Butyryl-[acyl-carrier protein]:malonyl-CoA C-acyltransferase(decarboxylating, oxoacyl- and enoyl-reducing), EC 2.3.1.85, 2.3.1.86
   H+ + NADH + But-2-enoyl-[acyl-carrier protein] → NAD + Butyryl-ACP  (cytosol)
   Genes: SGB_006__k141_14574_10 or SGB_006__k141_26827_2 or SGB_006__k141_30010_7 or SGB_006__k141_45418_13 or SGB_006__k141_46508_5

6. butyryl-[acyl-carrier protein]:malonyl-[acyl-carrier-protein] C-acyltransferase (decarboxylating), EC 2.3.1.179, 2.3.1.41
   H+ + Butyryl-ACP + Malonyl-acyl-carrierprotein- → CO2 + 3-Oxohexanoyl-[acp] + ACP  (cytosol)
   Genes: SGB_006__k141_13347_2 or SGB_006__k141_14574_10 or SGB_006__k141_26827_2 or SGB_006__k141_29131_1 or SGB_006__k141_30010_7 or SGB_006__k141_38698_2 or SGB_006__k141_39904_1 or SGB_006__k141_45418_13 or SGB_006__k141_46508_5 or SGB_006__k141_48981_3

7. (3R)-3-Hydroxyhexanoyl-[acyl-carrier-protein]:NADP+ oxidoreductase, EC 2.3.1.85, 2.3.1.86
   NADP + D-3-Hydroxyhexanoyl-[acp] ⇌ H+ + NADPH + 3-Oxohexanoyl-[acp]  (cytosol)
   Genes: SGB_006__k141_14574_10 or SGB_006__k141_26827_2 or SGB_006__k141_29131_2 or SGB_006__k141_30010_7 or SGB_006__k141_45418_13 or SGB_006__k141_46508_5 or SGB_006__k141_48981_1

8. 3-hydroxyacyl-[acyl-carrier-protein] dehydratase (n-C4:0), EC 4.2.1.59
   (R)-3-Hydroxyacyl-[acyl-carrier protein] ⇌ H2O + But-2-enoyl-[acyl-carrier protein]  (cytosol)
   Genes: SGB_006__k141_27592_3 or SGB_006__k141_45597_4 or SGB_006__k141_5325_1

9. (3R)-3-Hydroxybutanoyl-[acyl-carrier-protein] hydro-lyase, EC 2.3.1.85, 2.3.1.86
   D-3-Hydroxyhexanoyl-[acp] ⇌ H2O + (2E)-Hexenoyl-[acp]  (cytosol)
   Genes: SGB_006__k141_14574_10 or SGB_006__k141_26827_2 or SGB_006__k141_27592_3 or SGB_006__k141_30010_7 or SGB_006__k141_45418_13 or SGB_006__k141_45597_4 or SGB_006__k141_46508_5 or SGB_006__k141_5325_1

10. Hexanoyl-[acyl-carrier protein]:malonyl-CoA C-acyltransferase(decarboxylating, oxoacyl- and enoyl-reducing), EC 2.3.1.85, 2.3.1.86
   H+ + NADH + (2E)-Hexenoyl-[acp] → NAD + Hexanoyl-ACP  (cytosol)
   Genes: SGB_006__k141_14574_10 or SGB_006__k141_26827_2 or SGB_006__k141_30010_7 or SGB_006__k141_45418_13 or SGB_006__k141_46508_5

11. hexanoyl-[acyl-carrier protein]:malonyl-[acyl-carrier-protein] C-acyltransferase (decarboxylating), EC 2.3.1.179, 2.3.1.41
   H+ + Hexanoyl-ACP + Malonyl-acyl-carrierprotein- → CO2 + 3-oxooctanoyl-acp + ACP  (cytosol)
   Genes: SGB_006__k141_13347_2 or SGB_006__k141_14574_10 or SGB_006__k141_26827_2 or SGB_006__k141_29131_1 or SGB_006__k141_30010_7 or SGB_006__k141_38698_2 or SGB_006__k141_39904_1 or SGB_006__k141_45418_13 or SGB_006__k141_46508_5 or SGB_006__k141_48981_3

12. (3R)-3-Hydroxyoctanoyl-[acyl-carrier-protein]:NADP+ oxidoreductase, EC 2.3.1.85, 2.3.1.86
   NADP + (R)-3-Hydroxyoctanoyl-[acyl-carrier protein] ⇌ H+ + NADPH + 3-oxooctanoyl-acp  (cytosol)
   Genes: SGB_006__k141_14574_10 or SGB_006__k141_26827_2 or SGB_006__k141_29131_2 or SGB_006__k141_30010_7 or SGB_006__k141_45418_13 or SGB_006__k141_46508_5 or SGB_006__k141_48981_1

13. (3R)-3-Hydroxypalmitoyl-[acyl-carrier-protein] hydro-lyase, EC 2.3.1.85, 2.3.1.86
   R-3-hydroxypalmitoyl-acyl-carrierprotein- ⇌ H2O + (2E)-Hexadecenoyl-[acp]  (cytosol)
   Genes: SGB_006__k141_14574_10 or SGB_006__k141_26827_2 or SGB_006__k141_27592_3 or SGB_006__k141_30010_7 or SGB_006__k141_45418_13 or SGB_006__k141_45597_4 or SGB_006__k141_46508_5 or SGB_006__k141_5325_1

14. Hexadecanoyl-[acyl-carrier protein]:malonyl-CoA C-acyltransferase(decarboxylating, oxoacyl- and enoyl-reducing), EC 2.3.1.85, 2.3.1.86
   H+ + NADH + (2E)-Hexadecenoyl-[acp] → NAD + hexadecanoyl-acp  (cytosol)
   Genes: SGB_006__k141_14574_10 or SGB_006__k141_26827_2 or SGB_006__k141_30010_7 or SGB_006__k141_45418_13 or SGB_006__k141_46508_5

15. trans hexadecenoyl-[acp] reductase, EC 1.3.1.9
   H+ + NADH + (2E)-Hexadecenoyl-[acp] → NAD + Palmitoyl-ACP  (cytosol)

16. 3-oxoacyl-[acyl-carrier-protein] synthase (n-C18:0), EC 2.3.1.179, 2.3.1.41
   H+ + Malonyl-acyl-carrierprotein- + Palmitoyl-ACP → CO2 + ACP + 3-Oxooctadecanoyl-[acyl-carrier protein]  (cytosol)
   Genes: SGB_006__k141_29131_1 or SGB_006__k141_39904_1 or SGB_006__k141_48981_3

17. 3-oxoacyl-[acyl-carrier-protein] reductase (n-C18:0), EC 1.1.1.100
   H+ + NADPH + 3-Oxooctadecanoyl-[acyl-carrier protein] ⇌ NADP + R-3-Hydroxyoctadecanoyl-acyl-carrierprotein-  (cytosol)
   Genes: SGB_006__k141_29131_2 or SGB_006__k141_48981_1

18. 3-hydroxyacyl-[acyl-carrier-protein] dehydratase (n-C18:0), EC 4.2.1.59
   R-3-Hydroxyoctadecanoyl-acyl-carrierprotein- → H2O + trans-octadec-2-enoyl-[acyl-carrier protein]  (cytosol)
   Genes: SGB_006__k141_27592_3 or SGB_006__k141_45597_4 or SGB_006__k141_5325_1

19. (3R)-3-Hydroxybutanoyl-[acyl-carrier-protein] hydro-lyase, EC 2.3.1.85, 2.3.1.86
   (R)-3-Hydroxyoctanoyl-[acyl-carrier protein] → H2O + (2E)-Octenoyl-[acp]  (cytosol)
   Genes: SGB_006__k141_14574_10 or SGB_006__k141_26827_2 or SGB_006__k141_27592_3 or SGB_006__k141_30010_7 or SGB_006__k141_45418_13 or SGB_006__k141_45597_4 or SGB_006__k141_46508_5 or SGB_006__k141_5325_1

20. Octanoyl-[acyl-carrier protein]:malonyl-CoA C-acyltransferase(decarboxylating, oxoacyl- and enoyl-reducing), EC 2.3.1.85, 2.3.1.86
   H+ + NADH + (2E)-Octenoyl-[acp] → NAD + Octanoyl-ACP  (cytosol)
   Genes: SGB_006__k141_14574_10 or SGB_006__k141_26827_2 or SGB_006__k141_30010_7 or SGB_006__k141_45418_13 or SGB_006__k141_46508_5

21. Octanoyl-[acyl-carrier protein]:malonyl-[acyl-carrier-protein] C-acyltransferase (decarboxylating), EC 2.3.1.179, 2.3.1.41
   H+ + Octanoyl-ACP + Malonyl-acyl-carrierprotein- → CO2 + 3-oxodecanoyl-acp + ACP  (cytosol)
   Genes: SGB_006__k141_13347_2 or SGB_006__k141_14574_10 or SGB_006__k141_26827_2 or SGB_006__k141_29131_1 or SGB_006__k141_30010_7 or SGB_006__k141_38698_2 or SGB_006__k141_39904_1 or SGB_006__k141_45418_13 or SGB_006__k141_46508_5 or SGB_006__k141_48981_3

22. (3R)-3-Hydroxydecanoyl-[acyl-carrier-protein]:NADP+ oxidoreductase, EC 2.3.1.85, 2.3.1.86
   H+ + NADPH + 3-oxodecanoyl-acp → NADP + (R)-3-Hydroxydecanoyl-[acyl-carrier protein]  (cytosol)
   Genes: SGB_006__k141_14574_10 or SGB_006__k141_26827_2 or SGB_006__k141_29131_2 or SGB_006__k141_30010_7 or SGB_006__k141_45418_13 or SGB_006__k141_46508_5 or SGB_006__k141_48981_1

23. (3R)-3-Hydroxybutanoyl-[acyl-carrier-protein] hydro-lyase, EC 2.3.1.85, 2.3.1.86
   (R)-3-Hydroxydecanoyl-[acyl-carrier protein] ⇌ H2O + (2E)-Decenoyl-[acp]  (cytosol)
   Genes: SGB_006__k141_14574_10 or SGB_006__k141_26827_2 or SGB_006__k141_27592_3 or SGB_006__k141_30010_7 or SGB_006__k141_45418_13 or SGB_006__k141_45597_4 or SGB_006__k141_46508_5 or SGB_006__k141_5325_1

24. Decanoyl-[acyl-carrier protein]:malonyl-CoA C-acyltransferase(decarboxylating, oxoacyl- and enoyl-reducing), EC 2.3.1.85, 2.3.1.86
   H+ + NADH + (2E)-Decenoyl-[acp] → NAD + Decanoyl-ACP  (cytosol)
   Genes: SGB_006__k141_14574_10 or SGB_006__k141_26827_2 or SGB_006__k141_30010_7 or SGB_006__k141_45418_13 or SGB_006__k141_46508_5

25. Decanoyl-[acyl-carrier protein]:malonyl-[acyl-carrier-protein] C-acyltransferase (decarboxylating), EC 2.3.1.179, 2.3.1.41
   H+ + Decanoyl-ACP + Malonyl-acyl-carrierprotein- → CO2 + 3-oxododecanoyl-acp + ACP  (cytosol)
   Genes: SGB_006__k141_13347_2 or SGB_006__k141_14574_10 or SGB_006__k141_26827_2 or SGB_006__k141_29131_1 or SGB_006__k141_30010_7 or SGB_006__k141_38698_2 or SGB_006__k141_39904_1 or SGB_006__k141_45418_13 or SGB_006__k141_46508_5 or SGB_006__k141_48981_3

26. (3R)-3-Hydroxydodecanoyl-[acyl-carrier-protein]:NADP+ oxidoreductase, EC 2.3.1.85, 2.3.1.86
   NADP + D-3-Hydroxydodecanoyl-[acp] ⇌ H+ + NADPH + 3-oxododecanoyl-acp  (cytosol)
   Genes: SGB_006__k141_14574_10 or SGB_006__k141_26827_2 or SGB_006__k141_29131_2 or SGB_006__k141_30010_7 or SGB_006__k141_45418_13 or SGB_006__k141_46508_5 or SGB_006__k141_48981_1

27. (3R)-3-Hydroxypalmitoyl-[acyl-carrier-protein] hydro-lyase, EC 2.3.1.85, 2.3.1.86
   HMA ⇌ H2O + (2E)-Tetradecenoyl-[acp]  (cytosol)
   Genes: SGB_006__k141_14574_10 or SGB_006__k141_26827_2 or SGB_006__k141_27592_3 or SGB_006__k141_30010_7 or SGB_006__k141_45418_13 or SGB_006__k141_45597_4 or SGB_006__k141_46508_5 or SGB_006__k141_5325_1

28. Tetradecanoyl-[acyl-carrier protein]:malonyl-CoA C-acyltransferase(decarboxylating, oxoacyl- and enoyl-reducing), EC 2.3.1.85, 2.3.1.86
   H+ + NADH + (2E)-Tetradecenoyl-[acp] → NAD + Myristoyl-ACP  (cytosol)
   Genes: SGB_006__k141_14574_10 or SGB_006__k141_26827_2 or SGB_006__k141_30010_7 or SGB_006__k141_45418_13 or SGB_006__k141_46508_5

29. Tetradecanoyl-[acyl-carrier protein]:malonyl-[acyl-carrier-protein] C-acyltransferase (decarboxylating), EC 2.3.1.179, 2.3.1.41
   H+ + Myristoyl-ACP + Malonyl-acyl-carrierprotein- → CO2 + 3-oxohexadecanoyl-acp + ACP  (cytosol)
   Genes: SGB_006__k141_13347_2 or SGB_006__k141_14574_10 or SGB_006__k141_26827_2 or SGB_006__k141_29131_1 or SGB_006__k141_30010_7 or SGB_006__k141_38698_2 or SGB_006__k141_39904_1 or SGB_006__k141_45418_13 or SGB_006__k141_46508_5 or SGB_006__k141_48981_3

30. (3R)-3-Hydroxypalmitoyl-[acyl-carrier-protein]:NADP+ oxidoreductase, EC 2.3.1.85, 2.3.1.86
   NADP + R-3-hydroxypalmitoyl-acyl-carrierprotein- ⇌ H+ + NADPH + 3-oxohexadecanoyl-acp  (cytosol)
   Genes: SGB_006__k141_14574_10 or SGB_006__k141_26827_2 or SGB_006__k141_29131_2 or SGB_006__k141_30010_7 or SGB_006__k141_45418_13 or SGB_006__k141_46508_5 or SGB_006__k141_48981_1

31. (3R)-3-Hydroxybutanoyl-[acyl-carrier protein]:NADP+ oxidoreductase, EC 2.3.1.85, 2.3.1.86
   NADP + (R)-3-Hydroxybutanoyl-[acyl-carrier protein] ⇌ H+ + NADPH + Acetoacetyl-ACP  (cytosol)
   Genes: SGB_006__k141_14574_10 or SGB_006__k141_26827_2 or SGB_006__k141_29131_2 or SGB_006__k141_30010_7 or SGB_006__k141_45418_13 or SGB_006__k141_46508_5 or SGB_006__k141_48981_1

32. Acyl-[acyl-carrier-protein]:malonyl-[acyl-carrier-protein] C-acyltransferase (decarboxylating), EC 2.3.1.179, 2.3.1.41
   H+ + Malonyl-acyl-carrierprotein- + Acetyl-ACP → CO2 + Acetoacetyl-ACP + ACP  (cytosol)
   Genes: SGB_006__k141_13347_2 or SGB_006__k141_14574_10 or SGB_006__k141_26827_2 or SGB_006__k141_29131_1 or SGB_006__k141_30010_7 or SGB_006__k141_38698_2 or SGB_006__k141_39904_1 or SGB_006__k141_45418_13 or SGB_006__k141_46508_5 or SGB_006__k141_48981_3

33. 4-methyl-3-oxo-hexanoyl-ACP:NADP+ oxidoreductase, EC 1.1.1.100
   H+ + NADPH + 4-methyl-3-oxo-hexanoyl-ACP ⇌ NADP + 4-methyl-3-hydroxy-hexanoyl-ACP  (cytosol)
   Genes: SGB_006__k141_29131_2 or SGB_006__k141_48981_1

34. 6-methyl-3-oxo-octanoyl-ACP:NADP+ oxidoreductase, EC 1.1.1.100
   H+ + NADPH + 6-methyl-3-oxo-octanoyl-ACP ⇌ NADP + 6-methyl-3-hydroxy-octanoyl-ACP  (cytosol)
   Genes: SGB_006__k141_29131_2 or SGB_006__k141_48981_1

35. 8-methyl-3-oxo-decanoyl-ACP:NADP+ oxidoreductase, EC 1.1.1.100
   H+ + NADPH + 8-methyl-3-oxo-decanoyl-ACP ⇌ NADP + 8-methyl-3-hydroxy-decanoyl-ACP  (cytosol)
   Genes: SGB_006__k141_29131_2 or SGB_006__k141_48981_1

36. 10-methyl-3-oxo-dodecanoyl-ACP:NADP+ oxidoreductase, EC 1.1.1.100
   H+ + NADPH + 10-methyl-3-oxo-dodecanoyl-ACP ⇌ NADP + 10-methyl-3-hydroxy-dodecanoyl-ACP  (cytosol)
   Genes: SGB_006__k141_29131_2 or SGB_006__k141_48981_1

37. 12-methyl-3-oxo-tetra-decanoyl-ACP:NADP+ oxidoreductase, EC 1.1.1.100
   H+ + NADPH + 12-methyl-3-oxo-tetra-decanoyl-ACP ⇌ NADP + 12-methyl-3-hydroxy-tetra-decanoyl-ACP  (cytosol)
   Genes: SGB_006__k141_29131_2 or SGB_006__k141_48981_1

38. 14-methyl-3-oxo-hexa-decanoyl-ACP:NADP+ oxidoreductase, EC 1.1.1.100
   H+ + NADPH + 14-methyl-3-oxo-hexa-decanoyl-ACP ⇌ NADP + 14-methyl-3-hydroxy-hexa-decanoyl-ACP  (cytosol)
   Genes: SGB_006__k141_29131_2 or SGB_006__k141_48981_1

39. 5-methyl-3-oxo-hexanoyl-ACP:NADP+ oxidoreductase, EC 1.1.1.100
   H+ + NADPH + 5-methyl-3-oxo-hexanoyl-ACP ⇌ NADP + 5-methyl-3-hydroxy-hexanoyl-ACP  (cytosol)
   Genes: SGB_006__k141_29131_2 or SGB_006__k141_48981_1

40. 7-methyl-3-oxo-octanoyl-ACP:NADP+ oxidoreductase, EC 1.1.1.100
   H+ + NADPH + 7-methyl-3-oxo-octanoyl-ACP ⇌ NADP + 7-methyl-3-hydroxy-octanoyl-ACP  (cytosol)
   Genes: SGB_006__k141_29131_2 or SGB_006__k141_48981_1

41. 9-methyl-3-oxo-decanoyl-ACP:NADP+ oxidoreductase, EC 1.1.1.100
   H+ + NADPH + 9-methyl-3-oxo-decanoyl-ACP ⇌ NADP + 9-methyl-3-hydroxy-decanoyl-ACP  (cytosol)
   Genes: SGB_006__k141_29131_2 or SGB_006__k141_48981_1

42. 11-methyl-3-oxo-dodecanoyl-ACP:NADP+ oxidoreductase, EC 1.1.1.100
   H+ + NADPH + 11-methyl-3-oxo-dodecanoyl-ACP ⇌ NADP + 11-methyl-3-hydroxy-dodecanoyl-ACP  (cytosol)
   Genes: SGB_006__k141_29131_2 or SGB_006__k141_48981_1

43. 13-methyl-3-oxo-tetra-decanoyl-ACP:NADP+ oxidoreductase, EC 1.1.1.100
   H+ + NADPH + 13-methyl-3-oxo-tetra-decanoyl-ACP ⇌ NADP + 13-methyl-3-hydroxy-tetra-decanoyl-ACP  (cytosol)
   Genes: SGB_006__k141_29131_2 or SGB_006__k141_48981_1

44. 15-methyl-3-oxo-hexa-decanoyl-ACP:NADP+ oxidoreductase, EC 1.1.1.100
   H+ + NADPH + 15-methyl-3-oxo-hexa-decanoyl-ACP ⇌ NADP + 15-methyl-3-hydroxy-hexa-decanoyl-ACP  (cytosol)
   Genes: SGB_006__k141_29131_2 or SGB_006__k141_48981_1

45. 4-methyl-3-oxo-pentanoyl-ACP:NADP+ oxidoreductase, EC 1.1.1.100
   H+ + NADPH + 4-methyl-3-oxo-pentanoyl-ACP ⇌ NADP + 4-methyl-3-hydroxy-pentanoyl-ACP  (cytosol)
   Genes: SGB_006__k141_29131_2 or SGB_006__k141_48981_1

46. 6-methyl-3-oxo-heptanoyl-ACP:NADP+ oxidoreductase, EC 1.1.1.100
   H+ + NADPH + 6-methyl-3-oxo-heptanoyl-ACP ⇌ NADP + 6-methyl-3-hydroxy-heptanoyl-ACP  (cytosol)
   Genes: SGB_006__k141_29131_2 or SGB_006__k141_48981_1

47. 8-methyl-3-oxo-nonanoyl-ACP:NADP+ oxidoreductase, EC 1.1.1.100
   H+ + NADPH + 8-methyl-3-oxo-nonanoyl-ACP ⇌ NADP + 8-methyl-3-hydroxy-nonanoyl-ACP  (cytosol)
   Genes: SGB_006__k141_29131_2 or SGB_006__k141_48981_1

48. 10-methyl-3-oxo-undecanoyl-ACP:NADP+ oxidoreductase, EC 1.1.1.100
   H+ + NADPH + 10-methyl-3-oxo-undecanoyl-ACP ⇌ NADP + 10-methyl-3-hydroxy-undecanoyl-ACP  (cytosol)
   Genes: SGB_006__k141_29131_2 or SGB_006__k141_48981_1

49. 12-methyl-3-oxo-tridecanoyl-ACP:NADP+ oxidoreductase, EC 1.1.1.100
   H+ + NADPH + 12-methyl-3-oxo-tridecanoyl-ACP ⇌ NADP + 12-methyl-3-hydroxy-tridecanoyl-ACP  (cytosol)
   Genes: SGB_006__k141_29131_2 or SGB_006__k141_48981_1

50. 14-methyl-3-oxo-pentadecanoyl-ACP:NADP+ oxidoreductase, EC 1.1.1.100
   H+ + NADPH + 14-methyl-3-oxo-pentadecanoyl-ACP ⇌ NADP + 14-methyl-3-hydroxy-pentadecanoyl-ACP  (cytosol)
   Genes: SGB_006__k141_29131_2 or SGB_006__k141_48981_1

51. 3-Hydroxyoctodecanoyl-ACP:NADP+ oxidoreductase, EC 1.1.1.100
   H+ + NADPH + 3-Oxooctodecanoyl-ACP ⇌ NADP + 3-Hydroxyoctodecanoyl-ACP  (cytosol)
   Genes: SGB_006__k141_29131_2 or SGB_006__k141_48981_1

52. acyl-[acyl-carrier-protein]:NAD+ oxidoreductase, EC 1.3.1.9
   H+ + NADH + trans-2,3-Dehydroacyl-[acyl-carrier protein] → NAD + Acyl-[acyl-carrier protein]  (cytosol)

53. (3R)-3-Hydroxypalmitoyl-[acyl-carrier protein] hydro-lyase, EC 4.2.1.59
   R-3-hydroxypalmitoyl-acyl-carrierprotein- ⇌ H2O + 2-Hexadecenoyl-[acyl-carrier protein]  (cytosol)
   Genes: SGB_006__k141_27592_3 or SGB_006__k141_45597_4 or SGB_006__k141_5325_1

54. rxn07579, EC 1.3.1.9
   H+ + NADH + (2E)-Octadecenoyl-[acp] → NAD + Stearoyl-[acyl-carrier protein]  (cytosol)

55. 3-oxoacyl-[acyl-carrier-protein] synthase (n-C12:1), EC 2.3.1.179, 2.3.1.41
   H+ + Malonyl-acyl-carrierprotein- + cis-dec-3-enoyl-[acyl-carrier protein] → CO2 + ACP + 3-oxo-cis-dodec-5-enoyl-[acyl-carrier protein]  (cytosol)
   Genes: SGB_006__k141_29131_1 or SGB_006__k141_39904_1 or SGB_006__k141_48981_3

56. 3-oxoacyl-[acyl-carrier-protein] reductase (n-C12:1), EC 1.1.1.100
   H+ + NADPH + 3-oxo-cis-dodec-5-enoyl-[acyl-carrier protein] ⇌ NADP + (R)-3-hydroxy-cis-dodec-5-enoyl-[acyl-carrier protein]  (cytosol)
   Genes: SGB_006__k141_29131_2 or SGB_006__k141_48981_1

57. 3-hydroxyacyl-[acyl-carrier-protein] dehydratase (n-C12:1), EC 4.2.1.59
   (R)-3-hydroxy-cis-dodec-5-enoyl-[acyl-carrier protein] → H2O + trans-3-cis-5-dodecenoyl-[acyl-carrier protein]  (cytosol)
   Genes: SGB_006__k141_27592_3 or SGB_006__k141_45597_4 or SGB_006__k141_5325_1

58. enoyl-[acyl-carrier-protein] reductase (NADH) (n-C12:1), EC 1.3.1.9
   H+ + NADH + trans-3-cis-5-dodecenoyl-[acyl-carrier protein] ⇌ NAD + cis-dodec-5-enoyl-[acyl-carrier protein]  (cytosol)

59. 3-oxoacyl-[acyl-carrier-protein] synthase (n-C14:1), EC 2.3.1.179, 2.3.1.41
   H+ + Malonyl-acyl-carrierprotein- + cis-dodec-5-enoyl-[acyl-carrier protein] → CO2 + ACP + 3-oxo-cis-myristol-7-eoyl-[acyl-carrier protein]  (cytosol)
   Genes: SGB_006__k141_29131_1 or SGB_006__k141_39904_1 or SGB_006__k141_48981_3

60. 3-oxoacyl-[acyl-carrier-protein] reductase (n-C14:1), EC 1.1.1.100
   H+ + NADPH + 3-oxo-cis-myristol-7-eoyl-[acyl-carrier protein] ⇌ NADP + (R)-3-hydroxy-cis-myristol-7-eoyl-[acyl-carrier protein]  (cytosol)
   Genes: SGB_006__k141_29131_2 or SGB_006__k141_48981_1

61. 3-hydroxyacyl-[acyl-carrier-protein] dehydratase (n-C14:1), EC 4.2.1.59
   (R)-3-hydroxy-cis-myristol-7-eoyl-[acyl-carrier protein] → H2O + trans-3-cis-7-myristoleoyl-[acyl-carrier protein]  (cytosol)
   Genes: SGB_006__k141_27592_3 or SGB_006__k141_45597_4 or SGB_006__k141_5325_1

62. enoyl-[acyl-carrier-protein] reductase (NADH) (n-C14:1), EC 1.3.1.9
   H+ + NADH + trans-3-cis-7-myristoleoyl-[acyl-carrier protein] ⇌ NAD + Tetradecenoyl-ACP  (cytosol)

63. 3-oxoacyl-[acyl-carrier-protein] synthase (n-C16:1), EC 2.3.1.179, 2.3.1.41
   H+ + Malonyl-acyl-carrierprotein- + Tetradecenoyl-ACP → CO2 + ACP + 3-oxo-cis-palm-9-eoyl-[acyl-carrier protein]  (cytosol)
   Genes: SGB_006__k141_29131_1 or SGB_006__k141_39904_1 or SGB_006__k141_48981_3

64. 3-oxoacyl-[acyl-carrier-protein] reductase (n-C16:1), EC 1.1.1.100
   H+ + NADPH + 3-oxo-cis-palm-9-eoyl-[acyl-carrier protein] ⇌ NADP + (R)-3-hydroxy-cis-palm-9-eoyl-[acyl-carrier protein]  (cytosol)
   Genes: SGB_006__k141_29131_2 or SGB_006__k141_48981_1

65. 3-hydroxyacyl-[acyl-carrier-protein] dehydratase (n-C16:1), EC 4.2.1.59
   (R)-3-hydroxy-cis-palm-9-eoyl-[acyl-carrier protein] → H2O + trans-3-cis-9-palmitoleoyl-[acyl-carrier protein]  (cytosol)
   Genes: SGB_006__k141_27592_3 or SGB_006__k141_45597_4 or SGB_006__k141_5325_1

66. enoyl-[acyl-carrier-protein] reductase (NADH) (n-C16:1), EC 1.3.1.9
   H+ + NADH + trans-3-cis-9-palmitoleoyl-[acyl-carrier protein] ⇌ NAD + Hexadecenoyl-ACP  (cytosol)

67. 3-oxoacyl-[acyl-carrier-protein] synthase (n-C18:1), EC 2.3.1.179, 2.3.1.41
   H+ + Malonyl-acyl-carrierprotein- + Hexadecenoyl-ACP → CO2 + ACP + 3-oxo-cis-vacc-11-enoyl-[acyl-carrier protein]  (cytosol)
   Genes: SGB_006__k141_29131_1 or SGB_006__k141_39904_1 or SGB_006__k141_48981_3

68. 3-oxoacyl-[acyl-carrier-protein] reductase (n-C18:1), EC 1.1.1.100
   H+ + NADPH + 3-oxo-cis-vacc-11-enoyl-[acyl-carrier protein] ⇌ NADP + (R)-3-hydroxy-cis-vacc-11-enoyl-[acyl-carrier protein]  (cytosol)
   Genes: SGB_006__k141_29131_2 or SGB_006__k141_48981_1

69. 3-hydroxyacyl-[acyl-carrier-protein] dehydratase (n-C18:1), EC 4.2.1.59
   (R)-3-hydroxy-cis-vacc-11-enoyl-[acyl-carrier protein] → H2O + trans-3-cis-11-vacceoyl-[acyl-carrier protein]  (cytosol)
   Genes: SGB_006__k141_27592_3 or SGB_006__k141_45597_4 or SGB_006__k141_5325_1

70. enoyl-[acyl-carrier-protein] reductase (NADH) (n-C18:1), EC 1.3.1.9
   H+ + NADH + trans-3-cis-11-vacceoyl-[acyl-carrier protein] ⇌ NAD + Octadecenoyl-ACP  (cytosol)

71. b-ketoacyl synthetase (Iso-C14:0), EC 2.3.1.179, 2.3.1.41
   12 H+ + 8 NADPH + 4 Malonyl-acyl-carrierprotein- + Iso-C6:0 ACP → 4 H2O + 4 CO2 + 8 NADP + 4 ACP + Iso-C14:0 ACP  (cytosol)
   Genes: SGB_006__k141_29131_1 or SGB_006__k141_39904_1 or SGB_006__k141_48981_3

72. b-ketoacyl synthetase (Iso-C15:0), EC 2.3.1.179, 2.3.1.41
   12 H+ + 8 NADPH + 4 Malonyl-acyl-carrierprotein- + Iso-C7:0 ACP → 4 H2O + 4 CO2 + 8 NADP + 4 ACP + iso-C15:0 ACP  (cytosol)
   Genes: SGB_006__k141_29131_1 or SGB_006__k141_39904_1 or SGB_006__k141_48981_3

73. b-ketoacyl synthetase (C15:0), EC 2.3.1.179, 2.3.1.41
   15 H+ + 10 NADPH + 5 Malonyl-acyl-carrierprotein- + Fatty Acid (n-C5:0 ACP) → 5 H2O + 5 CO2 + 10 NADP + 5 ACP + pentadecanoyl-ACP (n-C15:0ACP)  (cytosol)
   Genes: SGB_006__k141_29131_1 or SGB_006__k141_39904_1 or SGB_006__k141_48981_3

74. b-ketoacyl synthetase (Iso-C16:0), EC 2.3.1.179, 2.3.1.41
   15 H+ + 10 NADPH + 5 Malonyl-acyl-carrierprotein- + Iso-C6:0 ACP → 5 H2O + 5 CO2 + 10 NADP + 5 ACP + Iso-C16:0 ACP  (cytosol)
   Genes: SGB_006__k141_29131_1 or SGB_006__k141_39904_1 or SGB_006__k141_48981_3

75. b-ketoacyl synthetase (C17:0), EC 2.3.1.179, 2.3.1.41
   18 H+ + 12 NADPH + 6 Malonyl-acyl-carrierprotein- + Fatty Acid (n-C5:0 ACP) → 6 H2O + 6 CO2 + 12 NADP + 6 ACP + heptadecanoyl-ACP (n-C17:0ACP)  (cytosol)
   Genes: SGB_006__k141_29131_1 or SGB_006__k141_39904_1 or SGB_006__k141_48981_3

Genes: SGB_006__k141_14574_10, SGB_006__k141_26827_2, SGB_006__k141_30010_7, SGB_006__k141_45418_13, SGB_006__k141_46508_5, SGB_006__k141_27592_3, SGB_006__k141_45597_4, SGB_006__k141_5325_1, SGB_006__k141_29131_2, SGB_006__k141_48981_1, SGB_006__k141_13347_2, SGB_006__k141_29131_1, SGB_006__k141_38698_2, SGB_006__k141_39904_1, SGB_006__k141_48981_3

Subsystem: (5Z)-dodecenoate biosynthesis I